Sulfur metabolism in Campylobacter jejuni subsp jejuni CG8421
Subsystem of AGORA2 Campylobacter jejuni subsp jejuni CG8421, a genome-scale metabolic model of Campylobacter jejuni subsp jejuni CG8421, version 2.01. It holds 4 reactions and 5 genes.

reaction | equation | compartment | EC | gene rule | PMID
thiol-containing-reductant:hydroperoxide oxidoreductase | 2 Aryl thiol + Hydroperoxide ⇌ H2O + alcohol + Oxidized thiol-containing reductant (R-S-S-R) | cytosol | - | WP_002851665.1 | -
2-mercaptoethanesulfonate,acetoacetate:NADP+ oxidoreductase | Acetoacetate + Coenzyme M + NADP+ ⇌ CO2 + NADPH + 2-(2-Oxopropylthio)ethanesulfonate | cytosol | - | WP_002851648.1 | -
Thioredoxin reductase (EC 1.8.1.9) | H+ + NADPH + Oxidized thioredoxin ⇌ NADP+ + Reduced thioredoxin | cytosol | 1.8.1.9 | CJ8421_RS00750 or CJ8421_RS02735 | -
Thiosulfate thiol sulfurtransferase | 2 Reduced glutathione + thiosulfate(2-) ⇌ Oxidized glutathione + Hydrogen sulfide + Sulfite | cytosol | - | CJ8421_RS01170 | -